One subsystem of Path2Models BMID000000141609, a genome-scale metabolic model of Rhizobium loti (strain MAFF303099): 24 reactions and 62 genes.
The model assigns no subsystems; reactions are grouped by the KEGG pathway of their KEGG reaction, so a group may be only a fragment of its pathway. Arrows are two-way because the pipeline did not curate directions.

1. 4-imidazolone-5-propanoate:oxygen oxidoreductase, EC 1.14.13.-, 1.17.3.2
   H2O + dioxygen + 4-Imidazolone-5-propanoate <-> hydrogen peroxide + hydantoin-5-propionate  (intracellular)
   Genes: mll9178

2. 4-imidazolone-5-propanoate amidohydrolase, EC 3.5.2.7
   H(+) + H2O + 4-Imidazolone-5-propanoate <-> H(+) + N-formimidoyl-L-glutamate(1-)  (intracellular)
   Genes: mlr8319 or mlr9376 or MetaCyc_GJ9L_6593_MONOMER

3. N-Formimino-L-glutamate formiminohydrolase, EC 3.5.3.8
   H2O + N-formimidoyl-L-glutamate(1-) <-> formamide + L-glutamate  (intracellular)
   Genes: mlr8322

4. 5-Amino-2-oxopentanoate:2-oxoglutarate aminotransferase, EC 2.6.1.9
   3-(imidazol-4-yl)-2-oxopropyl phosphate(2-) + L-glutamate <-> L-histidinol phosphate(1-) + 2-oxoglutarate  (intracellular)
   Genes: mll3536 or mll7105 or mll7737 or mlr5786 or MetaCyc_GJ9L_2760_MONOMER or MetaCyc_GJ9L_5640_MONOMER or MetaCyc_GJ9L_6144_MONOMER

5. R00270
   H(+) + H2O + 4-oxoglutaramate <-> H(+) + NH4(+) + 2-oxoglutarate  (intracellular)

6. L-histidine ammonia-lyase (urocanate-forming), EC 4.3.1.3
   NH4(+) + trans-urocanate <-> L-histidine zwitterion  (intracellular)
   Genes: mll0151 or mll7124 or mlr1730 or mlr8321 or MetaCyc_GJ9L_117_MONOMER or MetaCyc_GJ9L_1370_MONOMER or MetaCyc_GJ9L_5654_MONOMER or MetaCyc_GJ9L_6594_MONOMER

7. L-histidine carboxy-lyase (histamine-forming), EC 4.1.1.22, 4.1.1.28
   H(+) + L-histidine zwitterion <-> CO(2) + histaminium  (intracellular)
   Genes: mll0712 or mlr6209 or MetaCyc_GJ9L_4899_MONOMER

8. L-histidinal:NAD+ oxidoreductase, EC 1.1.1.23
   H2O + L-histidinal + NAD(+) <-> 2 H(+) + NADH(2-) + L-histidine zwitterion  (intracellular)
   Genes: mll6456 or mlr7107 or MetaCyc_GJ9L_5113_MONOMER or MetaCyc_GJ9L_5265_MONOMER or MetaCyc_GJ9L_5642_MONOMER

9. S-adenosyl-L-methionine:L-histidine N-methyltransferase, EC 2.1.1.-
   H(+) + S-adenosyl-L-homocysteine + N(pros)-methyl-L-histidine <-> L-histidine zwitterion + S-adenosyl-L-methionine  (intracellular)
   Genes: mlr0279 or mlr2808

10. Imidazole acetaldehyde:NAD+ oxidoreductase, EC 1.2.1.3
   2 H(+) + NADH(2-) + imidazole-4-acetate <-> imidazole-4-acetaldehyde + H2O + NAD(+)  (intracellular)
   Genes: mll1015 or mll2219 or mll2319 or mll2867 or mll4783 or mll6639 or mll7045 or mlr3049 or mlr5236 or mlr6969

11. L-Histidinol:NAD+ oxidoreductase, EC 1.1.1.23
   H(+) + NADH(2-) + L-histidinal <-> L-histidinol(1+) + NAD(+)  (intracellular)
   Genes: mll6456 or mlr7107 or MetaCyc_GJ9L_5113_MONOMER or MetaCyc_GJ9L_5265_MONOMER or MetaCyc_GJ9L_5642_MONOMER

12. L-Histidinol-phosphate phosphohydrolase, EC 3.1.3.15
   L-histidinol(1+) + phosphate <-> L-histidinol phosphate(1-) + H2O  (intracellular)
   Genes: MetaCyc_GJ9L_3896_MONOMER

13. N-Methylhistamine:oxygen oxidoreductase (deaminating) (copper-containing), EC 1.4.3.4
   H2O + N(tele)-methylhistaminium + dioxygen <-> NH4(+) + hydrogen peroxide + 1-methylimidazole-4-acetaldehyde  (intracellular)
   Genes: mll3668

14. N-Formimino-L-glutamate iminohydrolase, EC 3.5.3.13
   H2O + N-formimidoyl-L-glutamate(1-) <-> N-formyl-L-glutamate(2-) + NH4(+)  (intracellular)
   Genes: MetaCyc_GJ9L_6592_MONOMER

15. N-Formyl-L-glutamate amidohydrolase, EC 3.5.1.68
   formate + L-glutamate <-> N-formyl-L-glutamate(2-) + H2O  (intracellular)
   Genes: MetaCyc_GJ9L_2363_MONOMER or MetaCyc_GJ9L_6595_MONOMER

16. R04558, EC 2.4.2.-, 4.1.3.-
   H(+) + D-erythro-1-(imidazol-4-yl)glycerol 3-phosphate(2-) + 5-amino-1-(5-phospho-D-ribosyl)imidazole-4-carboxamide(2-) + L-glutamate <-> 5-[(5-phospho-1-deoxy-D-ribulos-1-ylimino)methylamino]-1-(5-phospho-D-ribosyl)imidazole-4-carboxamide + L-glutamine zwitterion  (intracellular)
   Genes: mlr5016 or mlr5011 or MetaCyc_GJ9L_3898_MONOMER or MetaCyc_GJ9L_3902_MONOMER

17. N-(5'-Phospho-D-ribosylformimino)-5-amino-1- (5''-phospho-D-ribosyl)-4-imidazolecarboxamide ketol-isomerase, EC 5.3.1.16
   1-(5-phospho-D-ribosyl)-5-[(5-phospho-D-ribosylamino)methylideneamino]imidazole-4-carboxamide(4-) <-> 5-[(5-phospho-1-deoxy-D-ribulos-1-ylimino)methylamino]-1-(5-phospho-D-ribosyl)imidazole-4-carboxamide  (intracellular)
   Genes: mlr5014 or MetaCyc_GJ9L_3900_MONOMER

18. 5-Formiminotetrahydrofolate:L-glutamate N-formiminotransferase, EC 2.1.2.5, 4.3.1.4
   L-glutamate + 5-formimidoyltetrahydrofolate(2-) <-> N-formimidoyl-L-glutamate(1-) + (6S)-5,6,7,8-tetrahydrofolate  (intracellular)
   Genes: mlr8322

19. 4,5-Dihydro-4-oxo-5-imidazolepropanoate hydro-lyase, EC 4.2.1.49
   H(+) + 4-Imidazolone-5-propanoate <-> H(+) + H2O + trans-urocanate  (intracellular)
   Genes: mlr8323 or MetaCyc_GJ9L_6596_MONOMER

20. 1-(5-phospho-D-ribosyl)-ATP:diphosphate phospho-alpha-D-ribosyl-transferase, EC 2.4.2.17
   ATP + 5-phosphoribosyl diphosphate <-> diphosphate(3-) + 1-(5-phospho-D-ribosyl)-ATP  (intracellular)
   Genes: mlr6929 or mlr6931 or MetaCyc_GJ9L_5486_MONOMER or MetaCyc_GJ9L_5487_MONOMER

21. Phosphoribosyl-ATP pyrophosphohydrolase, EC 3.6.1.31
   H(+) + diphosphate(3-) + 1-(5-phosphoribosyl)-5'-AMP <-> 1-(5-phospho-D-ribosyl)-ATP + H2O  (intracellular)
   Genes: mlr5018 or MetaCyc_GJ9L_3903_MONOMER

22. D-erythro-1-(Imidazol-4-yl)glycerol 3-phosphate hydro-lyase, EC 4.2.1.19
   3-(imidazol-4-yl)-2-oxopropyl phosphate(2-) + H2O <-> D-erythro-1-(imidazol-4-yl)glycerol 3-phosphate(2-)  (intracellular)
   Genes: mlr5008 or MetaCyc_GJ9L_3896_MONOMER

23. 1-(5-phospho-D-ribosyl)-AMP 1,6-hydrolase, EC 3.5.4.19
   1-(5-phospho-D-ribosyl)-5-[(5-phospho-D-ribosylamino)methylideneamino]imidazole-4-carboxamide(4-) <-> 1-(5-phosphoribosyl)-5'-AMP + H2O  (intracellular)
   Genes: mlr0923 or MetaCyc_GJ9L_735_MONOMER

24. R04282
   H(+) + H2O + 4-Imidazolone-5-propanoate <-> H(+) + formyl-isoglutamine  (intracellular)

Genes: mll9178, mlr8322, mlr8319, mlr9376, MetaCyc_GJ9L_6593_MONOMER, mlr8323, MetaCyc_GJ9L_6596_MONOMER, mll0151, mll7124, mlr1730, mlr8321, MetaCyc_GJ9L_117_MONOMER, MetaCyc_GJ9L_1370_MONOMER, MetaCyc_GJ9L_5654_MONOMER, MetaCyc_GJ9L_6594_MONOMER, mll0712, mlr6209, MetaCyc_GJ9L_4899_MONOMER, mll1015, mll2219, mll2319, mll2867, mll4783, mll6639, mll7045, mlr3049, mlr5236, mlr6969, mll3668, mlr6929, mlr6931, MetaCyc_GJ9L_5486_MONOMER, MetaCyc_GJ9L_5487_MONOMER, mll6456, mlr7107, MetaCyc_GJ9L_5113_MONOMER, MetaCyc_GJ9L_5265_MONOMER, MetaCyc_GJ9L_5642_MONOMER, mll3536, mll7105, mll7737, mlr5786, MetaCyc_GJ9L_2760_MONOMER, MetaCyc_GJ9L_5640_MONOMER, MetaCyc_GJ9L_6144_MONOMER, mlr5008, MetaCyc_GJ9L_3896_MONOMER, mlr5014, MetaCyc_GJ9L_3900_MONOMER, mlr0923, MetaCyc_GJ9L_735_MONOMER, mlr5018, MetaCyc_GJ9L_3903_MONOMER, mlr5016, mlr5011, MetaCyc_GJ9L_3898_MONOMER, MetaCyc_GJ9L_3902_MONOMER, mlr0279, mlr2808, MetaCyc_GJ9L_2363_MONOMER, MetaCyc_GJ9L_6595_MONOMER, MetaCyc_GJ9L_6592_MONOMER

Subsystem: Histidine metabolism